Biosynthesis of cofactors - Planococcus glaciei
KEGG pathway pgq01240
Organism: Planococcus glaciei (Prokaryotes > Bacteria > Bacilli > Planococcus)
Derived from the reference map by orthology, which does not show that the pathway is active here.
Class: Pathway map

## Cobalamin biosynthesis, cobyrinate a,c-diamide => cobalamin (module M00122, partly present)
Step 1: Cob(II)yrinate a,c diamide => Adenosyl cobyrinate a,c diamide. 2 ATP + 2 Cob(II)yrinate a,c diamide + [Reduced NADPH---hemoprotein reductase] <=> 2 Triphosphate + 2 Adenosyl cobyrinate a,c diamide + [Oxidized NADPH---hemoprotein reductase] (R12184, EC 2.5.1.17). Catalysed by cob(I)alamin adenosyltransferase: FK545_03375, FK545_11685.
Step 2: Adenosyl cobyrinate a,c diamide => Adenosyl cobyrinate hexaamide. Reaction R05225. No gene is listed for this step.
Step 3: Adenosyl cobyrinate hexaamide => Adenosyl cobinamide. ATP + Adenosyl cobyrinate hexaamide + (R)-1-Aminopropan-2-ol <=> ADP + Orthophosphate + Adenosyl cobinamide (R07302, EC 6.3.1.10). Catalysed by adenosylcobinamide-phosphate synthase: cobD (FK545_03410).
Step 4: Adenosyl cobinamide => Adenosyl cobinamide phosphate. Adenosyl cobinamide + ATP <=> Adenosyl cobinamide phosphate + ADP (R05221, EC 2.7.1.156). Catalysed by adenosylcobinamide kinase / adenosylcobinamide-phosphate guanylyltransferase: FK545_03400. Alternatively: Adenosyl cobinamide + GTP <=> Adenosyl cobinamide phosphate + GDP (R06558, EC 2.7.1.156). Catalysed by adenosylcobinamide kinase / adenosylcobinamide-phosphate guanylyltransferase: FK545_03400.
Alternative to steps 3-4: Adenosyl cobyrinate hexaamide => Adenosyl cobinamide phosphate. Adenosyl cobyrinate hexaamide + D-1-Aminopropan-2-ol O-phosphate + ATP <=> Adenosyl cobinamide phosphate + ADP + Orthophosphate (R06529, EC 6.3.1.10). Catalysed by adenosylcobinamide-phosphate synthase: cobD.
Step 5: Adenosyl cobinamide phosphate => Adenosine-GDP-cobinamide. Adenosyl cobinamide phosphate + GTP <=> Adenosine-GDP-cobinamide + Diphosphate (R05222, EC 2.7.7.62). Catalysed by adenosylcobinamide kinase / adenosylcobinamide-phosphate guanylyltransferase: FK545_03400.
Step 6: New starting compound: Dimethylbenzimidazole => N1-(5-Phospho-alpha-D-ribosyl)-5,6-dimethylbenzimidazole. Reaction R04148. No gene is listed for this step.
Step 7: N1-(5-Phospho-alpha-D-ribosyl)-5,6-dimethylbenzimidazole => alpha-Ribazole. Reaction R04594. No gene is listed for this step.
Step 8: Adenosine-GDP-cobinamide + alpha-Ribazole => Cobamide coenzyme. Cobamide coenzyme + GMP <=> Adenosine-GDP-cobinamide + alpha-Ribazole (R05223, EC 2.7.8.26). Catalysed by adenosylcobinamide-GDP ribazoletransferase: cobS (FK545_03390).

## Pimeloyl-ACP biosynthesis, BioC-BioH pathway, malonyl-ACP => pimeloyl-ACP (module M00572, partly present)
Step 1: Malonyl-[acyl-carrier protein] => Malonyl-[acp] methyl ester. Reaction R09543. No gene is listed for this step.
Step 2: Malonyl-[acp] methyl ester => 3-Ketoglutaryl-[acp] methyl ester. Reaction R10115. No gene is listed for this step.
Step 3: 3-Ketoglutaryl-[acp] methyl ester => 3-Hydroxyglutaryl-[acp] methyl ester. 3-Ketoglutaryl-[acp] methyl ester + NADPH + H+ <=> 3-Hydroxyglutaryl-[acp] methyl ester + NADP+ (R10116, EC 1.1.1.100). Catalysed by 3-oxoacyl-[acyl-carrier protein] reductase: fabG (FK545_00305).
Step 4: 3-Hydroxyglutaryl-[acp] methyl ester => Enoylglutaryl-[acp] methyl ester. 3-Hydroxyglutaryl-[acp] methyl ester <=> Enoylglutaryl-[acp] methyl ester + H2O (R10117, EC 4.2.1.59). Catalysed by 3-hydroxyacyl-[acyl-carrier-protein] dehydratase: fabZ (FK545_03145).
Step 5: Enoylglutaryl-[acp] methyl ester => Glutaryl-[acp] methyl ester. Enoylglutaryl-[acp] methyl ester + NADPH + H+ <=> Glutaryl-[acp] methyl ester + NADP+ (R10118, EC 1.3.1.10). Catalysed by enoyl-[acyl-carrier protein] reductase I: fabI (FK545_01195).
Step 6: Glutaryl-[acp] methyl ester => 3-Ketopimeloyl-[acp] methyl ester. Reaction R10119. No gene is listed for this step.
Step 7: 3-Ketopimeloyl-[acp] methyl ester => 3-Hydroxypimeloyl-[acp] methyl ester. 3-Ketopimeloyl-[acp] methyl ester + NADPH + H+ <=> 3-Hydroxypimeloyl-[acp] methyl ester + NADP+ (R10120, EC 1.1.1.100). Catalysed by 3-oxoacyl-[acyl-carrier protein] reductase: fabG.
Step 8: 3-Hydroxypimeloyl-[acp] methyl ester => Enoylpimeloyl-[acp] methyl ester. 3-Hydroxypimeloyl-[acp] methyl ester <=> Enoylpimeloyl-[acp] methyl ester + H2O (R10121, EC 4.2.1.59). Catalysed by 3-hydroxyacyl-[acyl-carrier-protein] dehydratase: fabZ.
Step 9: Enoylpimeloyl-[acp] methyl ester => Pimeloyl-[acyl-carrier protein] methyl ester. Enoylpimeloyl-[acp] methyl ester + NADPH + H+ <=> Pimeloyl-[acyl-carrier protein] methyl ester + NADP+ (R10122, EC 1.3.1.10). Catalysed by enoyl-[acyl-carrier protein] reductase I: fabI.
Step 10: Pimeloyl-[acyl-carrier protein] methyl ester => Pimeloyl-[acyl-carrier protein]. Reaction R09725. No gene is listed for this step.

## De novo pyrimidine biosynthesis, glutamine (+ PRPP) => UMP (module M00051, partly present)
Step 1: L-Glutamine => Carbamoyl phosphate. 2 ATP + L-Glutamine + HCO3- + H2O <=> 2 ADP + Orthophosphate + L-Glutamate + Carbamoyl phosphate (R00575, EC 6.3.5.5). Catalysed by carbamoyl-phosphate synthase large subunit: carB (FK545_00485); carbamoyl-phosphate synthase small subunit: FK545_07615.
Step 2: Carbamoyl phosphate => N-Carbamoyl-L-aspartate. Carbamoyl phosphate + L-Aspartate <=> Orthophosphate + N-Carbamoyl-L-aspartate (R01397, EC 2.1.3.2). Catalysed by aspartate carbamoyltransferase catalytic subunit: FK545_00500.
Step 3: N-Carbamoyl-L-aspartate => (S)-Dihydroorotate. Reaction R01993. No gene is listed for this step.
Step 4: (S)-Dihydroorotate => Orotate. (S)-Dihydroorotate + NAD+ <=> Orotate + H+ + NADH (R01869, EC 1.3.1.14). Catalysed by dihydroorotate dehydrogenase electron transfer subunit: FK545_00480; dihydroorotate dehydrogenase (NAD+) catalytic subunit: FK545_00475.
Step 5: Orotate + 5-Phospho-alpha-D-ribose 1-diphosphate => Orotidine 5'-phosphate. Orotidine 5'-phosphate + Diphosphate <=> Orotate + 5-Phospho-alpha-D-ribose 1-diphosphate (R01870, EC 2.4.2.10). Catalysed by orotate phosphoribosyltransferase: FK545_00465.
Step 6: Orotidine 5'-phosphate => UMP. Orotidine 5'-phosphate <=> UMP + CO2 (R00965, EC 4.1.1.23). Catalysed by orotidine-5'-phosphate decarboxylase: pyrF (FK545_00470).

## Heme biosynthesis, bacteria, glutamyl-tRNA => coproporphyrin III => heme (module M00926, partly present)
Step 1: L-Glutamyl-tRNA(Glu) => (S)-4-Amino-5-oxopentanoate. Reaction R04109. No gene is listed for this step.
Step 2: (S)-4-Amino-5-oxopentanoate => 5-Aminolevulinate. 5-Aminolevulinate <=> (S)-4-Amino-5-oxopentanoate (R02272, EC 5.4.3.8). Catalysed by glutamate-1-semialdehyde 2,1-aminomutase: FK545_13040, hemL (FK545_15300).
Step 3: 5-Aminolevulinate => Porphobilinogen. Reaction R00036. No gene is listed for this step.
Step 4: Porphobilinogen => Hydroxymethylbilane. 4 Porphobilinogen + H2O <=> Hydroxymethylbilane + 4 Ammonia (R00084, EC 2.5.1.61). Catalysed by hydroxymethylbilane synthase: hemC (FK545_15285).
Step 5: Hydroxymethylbilane => Uroporphyrinogen III. Hydroxymethylbilane <=> Uroporphyrinogen III + H2O (R03165, EC 4.2.1.75). Catalysed by uroporphyrinogen-III synthase: FK545_15290.
Step 6: Uroporphyrinogen III => Coproporphyrinogen III. Reaction R03197. No gene is listed for this step.
Step 7: Coproporphyrinogen III => Coproporphyrin III. Reaction R04178. No gene is listed for this step.
Step 8: Coproporphyrin III => Fe-coproporphyrin III. Fe-coproporphyrin III + 2 H+ <=> Coproporphyrin III + Fe2+ (R11329, EC 4.99.1.9). Catalysed by protoporphyrin/coproporphyrin ferrochelatase: hemH (FK545_13515).
Step 9: Fe-coproporphyrin III => Heme. Fe-coproporphyrin III + 2 Hydrogen peroxide <=> Heme + 2 CO2 + 4 H2O (R11522, EC 1.3.98.5). Catalysed by hydrogen peroxide-dependent heme synthase: FK545_03485.

## NAD biosynthesis, aspartate => quinolinate => NAD (module M00115, partly present)
Step 1: L-Aspartate => Iminoaspartate. L-Aspartate + NAD+ <=> Iminoaspartate + NADH + H+ (R07410, EC 1.4.1.21). Catalysed by aspartate dehydrogenase: nadX (FK545_11565). Alternatively: L-Aspartate + NADP+ <=> Iminoaspartate + NADPH + H+ (R07407, EC 1.4.1.21). Catalysed by aspartate dehydrogenase: nadX.
Step 2: Iminoaspartate => Quinolinate. Reaction R04292. No gene is listed for this step.
Step 3: Quinolinate => Nicotinate D-ribonucleotide. Reaction R03348. No gene is listed for this step.
Step 4: Nicotinate D-ribonucleotide => Deamino-NAD+. ATP + Nicotinate D-ribonucleotide <=> Diphosphate + Deamino-NAD+ (R03005, EC 2.7.7.18). Catalysed by nicotinate-nucleotide adenylyltransferase: FK545_15730.
Step 5: Deamino-NAD+ => NAD+. ATP + Deamino-NAD+ + Ammonia <=> AMP + Diphosphate + NAD+ (R00189, EC 6.3.1.5). Catalysed by NAD+ synthase: nadE (FK545_12595).

## Molybdenum cofactor biosynthesis, GTP => molybdenum cofactor (module M00880, partly present)
Step 1: GTP => (8S)-3',8-Cyclo-7,8-dihydroguanosine 5'-triphosphate. GTP + S-Adenosyl-L-methionine + Reduced acceptor <=> (8S)-3',8-Cyclo-7,8-dihydroguanosine 5'-triphosphate + 5'-Deoxyadenosine + L-Methionine + Acceptor (R09394, EC 4.1.99.22). Catalysed by GTP 3',8-cyclase: moaA (FK545_17235).
Step 2: (8S)-3',8-Cyclo-7,8-dihydroguanosine 5'-triphosphate => Precursor Z. (8S)-3',8-Cyclo-7,8-dihydroguanosine 5'-triphosphate + H2O <=> Precursor Z + Diphosphate (R11372, EC 4.6.1.17). Catalysed by cyclic pyranopterin monophosphate synthase: moaC (FK545_17210).
Step 3: Precursor Z => Molybdopterin. Precursor Z + 2 Thiocarboxy-[sulfur-carrier protein] <=> Molybdopterin + 2 Sulfur-carrier protein (R09395, EC 2.8.1.12). Catalysed by molybdopterin synthase catalytic subunit: moaD (FK545_17225).
Step 4: Molybdopterin => Adenylated molybdopterin. ATP + Molybdopterin <=> Diphosphate + Adenylated molybdopterin (R09726, EC 2.7.7.75). Catalysed by molybdopterin adenylyltransferase: FK545_17205.
Step 5: Adenylated molybdopterin => Molybdoenzyme molybdenum cofactor. Reaction R09735. No gene is listed for this step.

## Adenine ribonucleotide biosynthesis, IMP => ADP,ATP (module M00049, partly present)
Step 1: IMP => N6-(1,2-Dicarboxyethyl)-AMP. GTP + IMP + L-Aspartate <=> GDP + Orthophosphate + N6-(1,2-Dicarboxyethyl)-AMP (R01135, EC 6.3.4.4). Catalysed by adenylosuccinate synthase: FK545_07185.
Step 2: N6-(1,2-Dicarboxyethyl)-AMP => AMP. Reaction R01083. No gene is listed for this step.
Step 3: AMP => ADP. ATP + AMP <=> 2 ADP (R00127, EC 2.7.4.3). Catalysed by adenylate kinase: FK545_08085.
Step 4: ADP => ATP. ATP + NDP <=> ADP + Nucleoside triphosphate (R00331, EC 2.7.4.6). Catalysed by nucleoside-diphosphate kinase: FK545_19305.

## C1-unit interconversion, prokaryotes (module M00140, partly present)
Step 1: Tetrahydrofolate => 5,10-Methylenetetrahydrofolate. Reaction R00945. No gene is listed for this step.
Step 2: 5,10-Methylenetetrahydrofolate <=> 5,10-Methenyltetrahydrofolate. 5,10-Methylenetetrahydrofolate + NADP+ <=> 5,10-Methenyltetrahydrofolate + NADPH (R01220, EC 1.5.1.5). Catalysed by methylenetetrahydrofolate dehydrogenase (NADP+) / methenyltetrahydrofolate cyclohydrolase: folD (FK545_16165).
Step 3: 5,10-Methenyltetrahydrofolate <=> 10-Formyltetrahydrofolate. 5,10-Methenyltetrahydrofolate + H2O <=> 10-Formyltetrahydrofolate + H+ (R01655, EC 3.5.4.9). Catalysed by methylenetetrahydrofolate dehydrogenase (NADP+) / methenyltetrahydrofolate cyclohydrolase: folD.
Step 4: 10-Formyltetrahydrofolate => Tetrahydrofolate. Tetrahydrofolate + Formate + ATP <=> ADP + Orthophosphate + 10-Formyltetrahydrofolate (R00943, EC 6.3.4.3). Catalysed by formate--tetrahydrofolate ligase: FK545_08925.

## Pantothenate biosynthesis, valine/L-aspartate => pantothenate (module M00119, partly present)
Step 1: L-Valine <=> 3-Methyl-2-oxobutanoic acid. L-Valine + 2-Oxoglutarate <=> 3-Methyl-2-oxobutanoic acid + L-Glutamate (R01214, EC 2.6.1.42). Catalysed by branched-chain amino acid aminotransferase: ilvE (FK545_07930).
Step 2: 3-Methyl-2-oxobutanoic acid => 2-Dehydropantoate. 5,10-Methylenetetrahydrofolate + 3-Methyl-2-oxobutanoic acid + H2O <=> Tetrahydrofolate + 2-Dehydropantoate (R01226, EC 2.1.2.11). Catalysed by 3-methyl-2-oxobutanoate hydroxymethyltransferase: panB (FK545_06475).
Step 3: 2-Dehydropantoate => (R)-Pantoate. (R)-Pantoate + NADP+ <=> 2-Dehydropantoate + NADPH + H+ (R02472, EC 1.1.1.169). Catalysed by 2-dehydropantoate 2-reductase: FK545_00625, FK545_12090.
Step 4: New starting compound: L-Aspartate => beta-Alanine. Reaction R00489. No gene is listed for this step.
Step 5: (R)-Pantoate + beta-Alanine => Pantothenate. Reaction R02473. No gene is listed for this step.

## Lipoic acid biosynthesis, plants and bacteria, octanoyl-ACP => dihydrolipoyl-E2/H (module M00881, partly present)
Step 1: Octanoyl-[acp] => [Lipoyl-carrier protein E2]-N6-octanoyl-L-lysine. Reaction R12427. No gene is listed for this step.
Step 2: [Lipoyl-carrier protein E2]-N6-octanoyl-L-lysine => Enzyme N6-(dihydrolipoyl)lysine. [Lipoyl-carrier protein E2]-N6-octanoyl-L-lysine + [Fe-S] cluster scaffold protein carrying a [4Fe-4S]2+ cluster + 2 S-Adenosyl-L-methionine + 2 Reduced [2Fe-2S] ferredoxin + 8 H+ <=> Enzyme N6-(dihydrolipoyl)lysine + [Fe-S] cluster scaffold protein + 2 Hydrogen sulfide + 4 Fe2+ + 2 L-Methionine + 2 5'-Deoxyadenosine + 2 Oxidized [2Fe-2S] ferredoxin (R12423, EC 2.8.1.8). Catalysed by lipoyl synthase: lipA (FK545_13985).
Step 3: From the substrate of step 1: Octanoyl-[acp] => [Glycine cleavage system H]-N6-octanoyl-L-lysine. Reaction R12428. No gene is listed for this step.
Step 4: [Glycine cleavage system H]-N6-octanoyl-L-lysine => Dihydrolipoylprotein. [Glycine cleavage system H]-N6-octanoyl-L-lysine + [Fe-S] cluster scaffold protein carrying a [4Fe-4S]2+ cluster + 2 S-Adenosyl-L-methionine + 2 Reduced [2Fe-2S] ferredoxin + 8 H+ <=> Dihydrolipoylprotein + [Fe-S] cluster scaffold protein + 2 Hydrogen sulfide + 4 Fe2+ + 2 L-Methionine + 2 5'-Deoxyadenosine + 2 Oxidized [2Fe-2S] ferredoxin (R12424, EC 2.8.1.8). Catalysed by lipoyl synthase: lipA.

## Further reactions
Chorismate <=> Isochorismate (R01717, EC 5.4.4.2). Catalysed by menaquinone-specific isochorismate synthase: FK545_14285.
2-Succinyl-5-enolpyruvyl-6-hydroxy-3-cyclohexene-1-carboxylate => (1R,6R)-6-Hydroxy-2-succinylcyclohexa-2,4-diene-1-carboxylate. 2-Succinyl-5-enolpyruvyl-6-hydroxy-3-cyclohexene-1-carboxylate <=> (1R,6R)-6-Hydroxy-2-succinylcyclohexa-2,4-diene-1-carboxylate + Pyruvate (R08166, EC 4.2.99.20). Catalysed by 2-succinyl-6-hydroxy-2,4-cyclohexadiene-1-carboxylate synthase: menH (FK545_14295).
2-Succinylbenzoyl-CoA => 1,4-Dihydroxy-2-naphthoyl-CoA. 2-Succinylbenzoyl-CoA <=> 1,4-Dihydroxy-2-naphthoyl-CoA + H2O (R07263, EC 4.1.3.36). Catalysed by naphthoate synthase: menB (FK545_14300).
Protoporphyrin => Heme. Protoporphyrin + Fe2+ <=> Heme + 2 H+ (R00310, EC 4.98.1.1). Catalysed by protoporphyrin/coproporphyrin ferrochelatase: hemH.
GTP => 2,5-Diamino-6-(5-phospho-D-ribosylamino)pyrimidin-4(3H)-one. GTP + 4 H2O <=> Formate + 2,5-Diamino-6-(5-phospho-D-ribosylamino)pyrimidin-4(3H)-one + 2 Orthophosphate (R00425, EC 3.5.4.25). Catalysed by GTP cyclohydrolase II: FK545_08680.
5-Amino-6-(5'-phospho-D-ribitylamino)uracil => 5-Amino-6-(1-D-ribitylamino)uracil. 5-Amino-6-(5'-phospho-D-ribitylamino)uracil + H2O <=> 5-Amino-6-(1-D-ribitylamino)uracil + Orthophosphate (R07280, EC 3.1.3.104). Catalysed by 5-amino-6-(5-phospho-D-ribitylamino)uracil phosphatase: FK545_01370.
5-Amino-6-(1-D-ribitylamino)uracil + L-3,4-Dihydroxybutan-2-one 4-phosphate => 6,7-Dimethyl-8-(D-ribityl)lumazine. 5-Amino-6-(1-D-ribitylamino)uracil + L-3,4-Dihydroxybutan-2-one 4-phosphate <=> 6,7-Dimethyl-8-(D-ribityl)lumazine + 2 H2O + Orthophosphate (R04457, EC 2.5.1.78). Catalysed by 6,7-dimethyl-8-ribityllumazine synthase: FK545_04660.
6,7-Dimethyl-8-(D-ribityl)lumazine => Riboflavin. 2 6,7-Dimethyl-8-(D-ribityl)lumazine <=> Riboflavin + 5-Amino-6-(1-D-ribitylamino)uracil (R00066, EC 2.5.1.9). Catalysed by riboflavin synthase: ribE (FK545_04670).
4-Amino-2-methyl-5-(phosphooxymethyl)pyrimidine => 4-Amino-5-hydroxymethyl-2-methylpyrimidine diphosphate. ATP + 4-Amino-2-methyl-5-(phosphooxymethyl)pyrimidine <=> ADP + 4-Amino-5-hydroxymethyl-2-methylpyrimidine diphosphate (R04509, EC 2.7.4.7). Catalysed by hydroxymethylpyrimidine/phosphomethylpyrimidine kinase: thiD (FK545_05140).
4-Amino-5-hydroxymethyl-2-methylpyrimidine diphosphate + 2-(2-Carboxy-4-methylthiazol-5-yl)ethyl phosphate => Thiamin monophosphate. 4-Amino-5-hydroxymethyl-2-methylpyrimidine diphosphate + 2-(2-Carboxy-4-methylthiazol-5-yl)ethyl phosphate <=> Thiamin monophosphate + Diphosphate + CO2 (R10712, EC 2.5.1.3). Catalysed by thiamine-phosphate pyrophosphorylase: FK545_05135.
Demethylmenaquinol => Menaquinol. Demethylmenaquinol + S-Adenosyl-L-methionine <=> Menaquinol + S-Adenosyl-L-homocysteine (R09736, EC 2.1.1.163). Catalysed by demethylmenaquinone methyltransferase / 2-methoxy-6-polyprenyl-1,4-benzoquinol methylase: FK545_19315.
2-Methoxy-6-all-trans-polyprenyl-1,4-benzoquinol => 5-Methoxy-2-methyl-3-(all-trans-polyprenyl)benzene-1,4-diol. S-Adenosyl-L-methionine + 2-Methoxy-6-all-trans-polyprenyl-1,4-benzoquinol <=> S-Adenosyl-L-homocysteine + 5-Methoxy-2-methyl-3-(all-trans-polyprenyl)benzene-1,4-diol (R09737, EC 2.1.1.201). Catalysed by demethylmenaquinone methyltransferase / 2-methoxy-6-polyprenyl-1,4-benzoquinol methylase: FK545_19315.
L-Formylkynurenine => L-Kynurenine. L-Formylkynurenine + H2O <=> Formate + L-Kynurenine (R01959, EC 3.5.1.9). Catalysed by arylformamidase: FK545_05480, FK545_13375.
3-Hydroxy-L-kynurenine => 3-Hydroxyanthranilate. 3-Hydroxy-L-kynurenine + H2O <=> 3-Hydroxyanthranilate + L-Alanine (R02668, EC 3.7.1.3). Catalysed by kynureninase: kynU (FK545_13370).
7,8-Dihydroneopterin => 6-(Hydroxymethyl)-7,8-dihydropterin. 7,8-Dihydroneopterin <=> Glycolaldehyde + 6-(Hydroxymethyl)-7,8-dihydropterin (R03504, EC 4.1.2.25). Catalysed by 7,8-dihydroneopterin aldolase/epimerase/oxygenase: folB (FK545_07680).
6-(Hydroxymethyl)-7,8-dihydropterin => Dihydropteroate. 6-(Hydroxymethyl)-7,8-dihydropterin + 4-Aminobenzoate <=> Dihydropteroate + H2O (R03066, EC 2.5.1.15). Catalysed by dihydropteroate synthase: folP (FK545_07675).
6-Hydroxymethyl-7,8-dihydropterin diphosphate => Dihydropteroate. 6-Hydroxymethyl-7,8-dihydropterin diphosphate + 4-Aminobenzoate <=> Diphosphate + Dihydropteroate (R03067, EC 2.5.1.15). Catalysed by dihydropteroate synthase: folP.
Dihydrofolate <=> Tetrahydrofolate. Tetrahydrofolate + NAD+ <=> Dihydrofolate + NADH + H+ (R00936, EC 1.5.1.3). Catalysed by dihydrofolate reductase: FK545_18885.
Dihydrofolate <=> Tetrahydrofolate. Tetrahydrofolate + NADP+ <=> Dihydrofolate + NADPH + H+ (R00939, EC 1.5.1.3). Catalysed by dihydrofolate reductase: FK545_18885.
Pantetheine 4'-phosphate => Dephospho-CoA. ATP + Pantetheine 4'-phosphate <=> Diphosphate + Dephospho-CoA (R03035, EC 2.7.7.3). Catalysed by pantetheine-phosphate adenylyltransferase: coaD (FK545_00670).
Thiamin monophosphate => Thiamine. Thiamin monophosphate + H2O <=> Thiamine + Orthophosphate (R02135, EC 3.1.3.1). Catalysed by alkaline phosphatase: FK545_06770.
(2R)-O-Phospho-3-sulfolactate => (2R)-3-Sulfolactate. (2R)-O-Phospho-3-sulfolactate + H2O <=> (2R)-3-Sulfolactate + Orthophosphate (R05789, EC 3.1.3.71). Catalysed by 2-phosphosulfolactate phosphatase: FK545_13320.
Pantothenate => D-4'-Phosphopantothenate. ATP + Pantothenate <=> ADP + D-4'-Phosphopantothenate (R03018, EC 2.7.1.33). Catalysed by type III pantothenate kinase: FK545_07655; type II pantothenate kinase: coaW (FK545_08755).
3-Aminopropanal => beta-Alanine. 3-Aminopropanal + NAD+ + H2O <=> beta-Alanine + NADH + H+ (R00904, EC 1.2.1.3). Catalysed by aldehyde dehydrogenase (NAD+): FK545_01130.
UDP <=> UTP. ATP + UDP <=> ADP + UTP (R00156, EC 2.7.4.6). Catalysed by nucleoside-diphosphate kinase: FK545_19305.
CTP <=> CDP. ATP + CDP <=> ADP + CTP (R00570, EC 2.7.4.6). Catalysed by nucleoside-diphosphate kinase: FK545_19305.
D-Ribose 5-phosphate + D-Glyceraldehyde 3-phosphate + L-Glutamine => Pyridoxal phosphate. D-Ribose 5-phosphate + D-Glyceraldehyde 3-phosphate + L-Glutamine <=> Pyridoxal phosphate + L-Glutamate + 3 H2O + Orthophosphate (R10089, EC 4.3.3.6). Catalysed by pyridoxal 5'-phosphate synthase pdxS subunit: pdxS (FK545_07375).
7,8-Dihydroneopterin 3'-triphosphate => 7,8-Dihydroneopterin. 7,8-Dihydroneopterin 3'-triphosphate + 3 H2O <=> 7,8-Dihydroneopterin + 3 Orthophosphate (R04620, EC 3.1.3.1). Catalysed by alkaline phosphatase: FK545_06770.
Chorismate => 4-Amino-4-deoxychorismate. Chorismate + L-Glutamine <=> 4-Amino-4-deoxychorismate + L-Glutamate (R01716, EC 2.6.1.85). Catalysed by para-aminobenzoate synthetase component II: FK545_06300.
Phylloquinone => Phylloquinol. Phylloquinone + NADH + H+ <=> Phylloquinol + NAD+ (R03816, EC 1.6.5.2). Catalysed by NAD(P)H dehydrogenase (quinone): wrbA (FK545_09725); NAD(P)H dehydrogenase (quinone): FK545_06820.
Heme => Heme O. Heme + H2O + trans,trans-Farnesyl diphosphate <=> Heme O + Diphosphate (R07411, EC 2.5.1.141). Catalysed by heme o synthase: FK545_00750.
4-Methyl-5-(2-phosphooxyethyl)thiazole + 4-Amino-5-hydroxymethyl-2-methylpyrimidine diphosphate => Thiamin monophosphate. 4-Amino-5-hydroxymethyl-2-methylpyrimidine diphosphate + 4-Methyl-5-(2-phosphooxyethyl)thiazole <=> Diphosphate + Thiamin monophosphate (R03223, EC 2.5.1.3). Catalysed by thiamine-phosphate pyrophosphorylase: FK545_05135.
Menaquinone => Menaquinol. Menaquinone + H+ + NADH <=> Menaquinol + NAD+ (R02964, EC 1.6.5.2). Catalysed by NAD(P)H dehydrogenase (quinone): wrbA; NAD(P)H dehydrogenase (quinone): FK545_06820.
Dihydrofolate <=> Folate. Dihydrofolate + NAD+ <=> Folate + NADH + H+ (R02235, EC 1.5.1.3). Catalysed by dihydrofolate reductase: FK545_18885.
Folate => Tetrahydrofolate. Tetrahydrofolate + 2 NAD+ <=> Folate + 2 NADH + 2 H+ (R00937, EC 1.5.1.3). Catalysed by dihydrofolate reductase: FK545_18885.
Folate => Tetrahydrofolate. Tetrahydrofolate + 2 NADP+ <=> Folate + 2 NADPH + 2 H+ (R00940, EC 1.5.1.3). Catalysed by dihydrofolate reductase: FK545_18885.
Dihydrofolate <=> Folate. Dihydrofolate + NADP+ <=> Folate + NADPH + H+ (R02236, EC 1.5.1.3). Catalysed by dihydrofolate reductase: FK545_18885.
UDP-glucuronate <=> UDP-D-galacturonate (R01385, EC 5.1.3.6). Catalysed by UDP-glucuronate 4-epimerase: FK545_02835.
Thiamine => 5-(2-Hydroxyethyl)-4-methylthiazole + 4-Amino-5-hydroxymethyl-2-methylpyrimidine. Thiamine + H2O <=> 4-Amino-5-hydroxymethyl-2-methylpyrimidine + 5-(2-Hydroxyethyl)-4-methylthiazole + H+ (R02133, EC 3.5.99.2). Catalysed by thiaminase (transcriptional activator TenA): tenA (FK545_05150).
4-Amino-5-hydroxymethyl-2-methylpyrimidine => 4-Amino-2-methyl-5-(phosphooxymethyl)pyrimidine. ATP + 4-Amino-5-hydroxymethyl-2-methylpyrimidine <=> ADP + 4-Amino-2-methyl-5-(phosphooxymethyl)pyrimidine (R03471, EC 2.7.1.49). Catalysed by hydroxymethylpyrimidine/phosphomethylpyrimidine kinase: thiD.
5-(2-Hydroxyethyl)-4-methylthiazole => 4-Methyl-5-(2-phosphooxyethyl)thiazole. ATP + 5-(2-Hydroxyethyl)-4-methylthiazole <=> ADP + 4-Methyl-5-(2-phosphooxyethyl)thiazole (R04448, EC 2.7.1.50). Catalysed by hydroxyethylthiazole kinase: thiM (FK545_05145).
Pyridoxal <=> Pyridoxal phosphate. ATP + Pyridoxal <=> ADP + Pyridoxal phosphate (R00174, EC 2.7.1.35). Catalysed by pyridoxine kinase: pdxK (FK545_03525).
L-Methionine => S-Adenosyl-L-methionine. Orthophosphate + Diphosphate + S-Adenosyl-L-methionine <=> ATP + L-Methionine + H2O (R00177, EC 2.5.1.6). Catalysed by S-adenosylmethionine synthetase: FK545_14370.
Nicotinate => Nicotinate D-ribonucleotide. Nicotinate D-ribonucleotide + Diphosphate + ADP + Orthophosphate <=> Nicotinate + 5-Phospho-alpha-D-ribose 1-diphosphate + ATP + H2O + H+ (R01724, EC 6.3.4.21). Catalysed by nicotinate phosphoribosyltransferase: FK545_12590.
Cob(I)alamin => Cobamide coenzyme. ATP + Cob(I)alamin <=> Triphosphate + Cobamide coenzyme (R01492, EC 2.5.1.17). Catalysed by cob(I)alamin adenosyltransferase: FK545_03375, FK545_11685.
Pyridoxine <=> Pyridoxine phosphate. ATP + Pyridoxine <=> ADP + Pyridoxine phosphate (R01909, EC 2.7.1.35). Catalysed by pyridoxine kinase: pdxK.
Octanoic acid => [Lipoyl-carrier protein E2]-N6-octanoyl-L-lysine. ATP + Octanoic acid + Lipoyl-carrier protein E2 <=> [Lipoyl-carrier protein E2]-N6-octanoyl-L-lysine + AMP + Diphosphate (R12429, EC 6.3.1.20). Catalysed by lipoate---protein ligase: FK545_13540.
7,8-Dihydrobiopterin => Tetrahydrobiopterin. Tetrahydrobiopterin + NADP+ <=> 7,8-Dihydrobiopterin + NADPH + H+ (R11765, EC 1.5.1.3). Catalysed by dihydrofolate reductase: FK545_18885.

## Other genes on the map
folK (FK545_07685): 2-amino-4-hydroxy-6-hydroxymethyldihydropteridine diphosphokinase [K00950; EC 2.7.6.3]
